Fatty acid biosynthesis in [Eubacterium] sp. CAG:248 (metagenomic species pangenome msp_0161)
Subsystem of Gut microbiome atlas model msp_0161, a genome-scale metabolic model of [Eubacterium] sp. CAG:248 (metagenomic species pangenome msp_0161). It holds 31 reactions.
The model file names no subsystems; reactions are grouped by the subsystem or pathway that their identifiers have in BiGG, VMH, KEGG or MetaCyc, so a group may be only a fragment of its pathway.

- ATP + Acetyl-CoA + H2CO3 <-> ADP + Phosphate + H+ + Malonyl-CoA in the cytosol. Acetyl-CoA:carbon-dioxide ligase (ADP-forming) (EC 6.4.1.2), no gene assigned.
- Malonyl-CoA + ACP <-> CoA + Malonyl-acyl-carrierprotein- in the cytosol. malonyl-ACP:[acyl-carrier-protein] transferase (EC 2.3.1.0, 2.3.1.39, 2.3.1.85, 2.3.1.86), no gene assigned.
- H+ + Octanoyl-ACP + Malonyl-acyl-carrierprotein- -> CO2 + 3-oxodecanoyl-acp + ACP in the cytosol. Octanoyl-[acyl-carrier protein]:malonyl-[acyl-carrier-protein] (EC 2.3.1.41, 2.3.1.85, 2.3.1.86, 2.3.1.179, 2.3.1.180), no gene assigned.
- NADPH + H+ + 3-oxodecanoyl-acp -> NADP + (R)-3-Hydroxydecanoyl-[acyl-carrier protein] in the cytosol. (3R)-3-Hydroxydecanoyl-[acyl-carrier-protein]:NADP+ oxidoreductase (EC 1.1.1.100, 2.3.1.85, 2.3.1.86), no gene assigned.
- (R)-3-Hydroxydecanoyl-[acyl-carrier protein] <-> H2O + (2E)-Decenoyl-[acp] in the cytosol. (3R)-3-Hydroxybutanoyl-[acyl-carrier-protein] hydro-lyase (EC 2.3.1.85, 2.3.1.86, 4.2.1.58, 4.2.1.60, 4.2.1.61), no gene assigned.
- H+ + Myristoyl-ACP + Malonyl-acyl-carrierprotein- -> CO2 + 3-oxohexadecanoyl-acp + ACP in the cytosol. Tetradecanoyl-[acyl-carrier protein]:malonyl-[acyl-carrier-protein] (EC 2.3.1.41, 2.3.1.85, 2.3.1.86, 2.3.1.179, 2.3.1.180), no gene assigned.
- NADPH + H+ + 3-oxohexadecanoyl-acp -> NADP + R-3-hydroxypalmitoyl-acyl-carrierprotein- in the cytosol. (3R)-3-Hydroxypalmitoyl-[acyl-carrier-protein]:NADP+ oxidoreductase (EC 1.1.1.100, 2.3.1.85, 2.3.1.86), no gene assigned.
- R-3-hydroxypalmitoyl-acyl-carrierprotein- <-> H2O + (2E)-Hexadecenoyl-[acp] in the cytosol. (3R)-3-Hydroxypalmitoyl-[acyl-carrier-protein] hydro-lyase (EC 2.3.1.85, 2.3.1.86, 4.2.1.61), no gene assigned.
- H+ + Dodecanoyl-ACP + Malonyl-acyl-carrierprotein- -> CO2 + 3-oxotetradecanoyl-acp + ACP in the cytosol. dodecanoyl-[acyl-carrier-protein]:malonyl-[acyl-carrier-protein] (EC 2.3.1.41, 2.3.1.85, 2.3.1.86, 2.3.1.179, 2.3.1.180), no gene assigned.
- NADPH + H+ + 3-oxotetradecanoyl-acp -> NADP + HMA in the cytosol. (3R)-3-Hydroxytetradecanoyl-[acyl-carrier-protein]:NADP+ (EC 1.1.1.100, 2.3.1.85, 2.3.1.86), no gene assigned.
- HMA <-> H2O + (2E)-Tetradecenoyl-[acp] in the cytosol. (3R)-3-Hydroxypalmitoyl-[acyl-carrier-protein] hydro-lyase (EC 2.3.1.85, 2.3.1.86, 4.2.1.61), no gene assigned.
- H+ + Butyryl-ACP + Malonyl-acyl-carrierprotein- -> CO2 + 3-Oxohexanoyl-[acp] + ACP in the cytosol. butyryl-[acyl-carrier protein]:malonyl-[acyl-carrier-protein] (EC 2.3.1.41, 2.3.1.85, 2.3.1.86, 2.3.1.179, 2.3.1.180), no gene assigned.
- NADPH + H+ + 3-Oxohexanoyl-[acp] -> NADP + D-3-Hydroxyhexanoyl-[acp] in the cytosol. (3R)-3-Hydroxyhexanoyl-[acyl-carrier-protein]:NADP+ oxidoreductase (EC 1.1.1.100, 2.3.1.85, 2.3.1.86), no gene assigned.
- D-3-Hydroxyhexanoyl-[acp] <-> H2O + (2E)-Hexenoyl-[acp] in the cytosol. (3R)-3-Hydroxybutanoyl-[acyl-carrier-protein] hydro-lyase (EC 2.3.1.85, 2.3.1.86, 4.2.1.58), no gene assigned.
- H+ + Malonyl-acyl-carrierprotein- + Acetyl-ACP -> CO2 + Acetoacetyl-ACP + ACP in the cytosol. Acyl-[acyl-carrier-protein]:malonyl-[acyl-carrier-protein] (EC 2.3.1.41, 2.3.1.85, 2.3.1.86, 2.3.1.179, 2.3.1.180), no gene assigned.
- NADP + (R)-3-Hydroxybutanoyl-[acyl-carrier protein] <-> NADPH + H+ + Acetoacetyl-ACP in the cytosol. (3R)-3-Hydroxybutanoyl-[acyl-carrier protein]:NADP+ oxidoreductase (EC 1.1.1.100, 2.3.1.85, 2.3.1.86), no gene assigned.
- H+ + Decanoyl-ACP + Malonyl-acyl-carrierprotein- -> CO2 + 3-oxododecanoyl-acp + ACP in the cytosol. Decanoyl-[acyl-carrier protein]:malonyl-[acyl-carrier-protein] (EC 2.3.1.41, 2.3.1.85, 2.3.1.86, 2.3.1.179, 2.3.1.180), no gene assigned.
- NADPH + H+ + 3-oxododecanoyl-acp -> NADP + D-3-Hydroxydodecanoyl-[acp] in the cytosol. (3R)-3-Hydroxydodecanoyl-[acyl-carrier-protein]:NADP+ oxidoreductase (EC 1.1.1.100, 2.3.1.85, 2.3.1.86), no gene assigned.
- D-3-Hydroxydodecanoyl-[acp] <-> H2O + (2E)-Dodecenoyl-[acp] in the cytosol. (3R)-3-Hydroxybutanoyl-[acyl-carrier-protein] hydro-lyase (EC 2.3.1.85, 2.3.1.86, 4.2.1.58, 4.2.1.60, 4.2.1.61), no gene assigned.
- H+ + Hexanoyl-ACP + Malonyl-acyl-carrierprotein- -> CO2 + 3-oxooctanoyl-acp + ACP in the cytosol. hexanoyl-[acyl-carrier protein]:malonyl-[acyl-carrier-protein] (EC 2.3.1.41, 2.3.1.85, 2.3.1.86, 2.3.1.179, 2.3.1.180), no gene assigned.
- NADPH + H+ + 3-oxooctanoyl-acp -> NADP + (R)-3-Hydroxyoctanoyl-[acyl-carrier protein] in the cytosol. (3R)-3-Hydroxyoctanoyl-[acyl-carrier-protein]:NADP+ oxidoreductase (EC 1.1.1.100, 2.3.1.85, 2.3.1.86), no gene assigned.
- (R)-3-Hydroxyoctanoyl-[acyl-carrier protein] <-> H2O + (2E)-Octenoyl-[acp] in the cytosol. (3R)-3-Hydroxybutanoyl-[acyl-carrier-protein] hydro-lyase (EC 2.3.1.85, 2.3.1.86, 4.2.1.58, 4.2.1.59, 4.2.1.61), no gene assigned.
- ATP + CoA + H+ + Palmitate -> PPi + AMP + Palmitoyl-CoA in the cytosol. Palmitate:CoA ligase (AMP-forming) (EC 6.2.1.3), no gene assigned.
- (R)-3-Hydroxybutanoyl-[acyl-carrier protein] <-> H2O + But-2-enoyl-[acyl-carrier protein] in the cytosol. (3R)-3-Hydroxybutanoyl-[acyl-carrier-protein] hydro-lyase (EC 4.2.1.58), no gene assigned.
- H2O + Octadecenoyl-ACP -> H+ + Oleate + ACP in the cytosol. Oleoyl-[acyl-carrier-protein] hydrolase (EC 3.1.2.14), no gene assigned.
- H2O + Dodecanoyl-ACP -> H+ + ddca + ACP in the cytosol. Dodecanoyl-[acyl-carrier-protein] hydrolase (EC 3.1.2.21, 3.1.2.14), no gene assigned.
- NADPH + H+ + 3-Oxostearoyl-[acp] -> NADP + 3-Hydroxystearoyl-[acp] in the cytosol. 3oxoacyl-acp reductase (c18:0) (EC 1.1.1.100), no gene assigned.
- H2O + (2E)-Octadecenoyl-[acp] -> 3-Hydroxystearoyl-[acp] in the cytosol. 3hydroxyacyl-acp dehydratase (c18:0) (EC 4.2.1.-), no gene assigned.
- H2O + Decanoyl-ACP -> H+ + Decanoate + ACP in the cytosol. fatty-acyl-ACP hydrolase (EC 3.1.2.14, 3.1.2.-), no gene assigned.
- H2O + Octanoyl-ACP -> H+ + octanoate + ACP in the cytosol. fatty-acyl-ACP hydrolase (EC 3.1.2.14, 3.1.2.-), no gene assigned.
- H2O + Octadecanoyl-ACP -> H+ + ocdca + ACP in the cytosol. fatty-acyl-ACP hydrolase (EC 3.1.2.14), no gene assigned.